Pathway: Fatty acid metabolism - Orientia tsutsugamushi Ikeda
KEGG pathway ott01212
Organism: Orientia tsutsugamushi Ikeda (Prokaryotes > Bacteria > Alphaproteobacteria > Orientia)
Projected from a reference pathway through KEGG orthologs, so not all of it need apply to this organism.
Class: Pathway map

Fatty acid biosynthesis, elongation (module M00083, complete in this genome)
(1) Acetyl-[acyl-carrier protein] + Malonyl-[acyl-carrier protein] => Acetoacetyl-[acp]. Acetyl-[acyl-carrier protein] + Malonyl-[acyl-carrier protein] <=> Acetoacetyl-[acp] + CO2 + Acyl-carrier protein (R04355, EC 2.3.1.179). Catalysed by 3-oxoacyl-[acyl-carrier-protein] synthase II: fabF (OTT_1037).
(2) Acetoacetyl-[acp] => (3R)-3-Hydroxybutanoyl-[acyl-carrier protein]. (3R)-3-Hydroxybutanoyl-[acyl-carrier protein] + NADP+ <=> Acetoacetyl-[acp] + NADPH + H+ (R04533, EC 1.1.1.100). Catalysed by 3-oxoacyl-[acyl-carrier protein] reductase: fabG (OTT_1039).
(3) (3R)-3-Hydroxybutanoyl-[acyl-carrier protein] => But-2-enoyl-[acyl-carrier protein]. (3R)-3-Hydroxybutanoyl-[acyl-carrier protein] <=> But-2-enoyl-[acyl-carrier protein] + H2O (R04428, EC 4.2.1.59). Catalysed by 3-hydroxyacyl-[acyl-carrier-protein] dehydratase: fabZ (OTT_0072).
(4) But-2-enoyl-[acyl-carrier protein] => Butyryl-[acp]. Butyryl-[acp] + NAD+ <=> But-2-enoyl-[acyl-carrier protein] + NADH + H+ (R04429, EC 1.3.1.9). Catalysed by enoyl-[acyl-carrier protein] reductase I: fabI (OTT_1881). Alternatively: Butyryl-[acp] + NADP+ <=> But-2-enoyl-[acyl-carrier protein] + NADPH + H+ (R04430, EC 1.3.1.10). Catalysed by enoyl-[acyl-carrier protein] reductase I: fabI.
(5) Butyryl-[acp] + Malonyl-[acyl-carrier protein] => 3-Oxohexanoyl-[acp]. Butyryl-[acp] + Malonyl-[acyl-carrier protein] <=> 3-Oxohexanoyl-[acp] + CO2 + Acyl-carrier protein (R04952, EC 2.3.1.179). Catalysed by 3-oxoacyl-[acyl-carrier-protein] synthase II: fabF.
(6) 3-Oxohexanoyl-[acp] => (3R)-3-Hydroxyhexanoyl-[acyl-carrier protein]. (3R)-3-Hydroxyhexanoyl-[acyl-carrier protein] + NADP+ <=> 3-Oxohexanoyl-[acp] + NADPH + H+ (R04953, EC 1.1.1.100). Catalysed by 3-oxoacyl-[acyl-carrier protein] reductase: fabG.
(7) (3R)-3-Hydroxyhexanoyl-[acyl-carrier protein] => trans-Hex-2-enoyl-[acp]. (3R)-3-Hydroxyhexanoyl-[acyl-carrier protein] <=> trans-Hex-2-enoyl-[acp] + H2O (R04954, EC 4.2.1.59). Catalysed by 3-hydroxyacyl-[acyl-carrier-protein] dehydratase: fabZ.
(8) trans-Hex-2-enoyl-[acp] => Hexanoyl-[acp]. Hexanoyl-[acp] + NAD+ <=> trans-Hex-2-enoyl-[acp] + NADH + H+ (R04955, EC 1.3.1.9). Catalysed by enoyl-[acyl-carrier protein] reductase I: fabI. Alternatively: Hexanoyl-[acp] + NADP+ <=> trans-Hex-2-enoyl-[acp] + NADPH + H+ (R04956, EC 1.3.1.10). Catalysed by enoyl-[acyl-carrier protein] reductase I: fabI.
(9) Hexanoyl-[acp] + Malonyl-[acyl-carrier protein] => 3-Oxooctanoyl-[acp]. Hexanoyl-[acp] + Malonyl-[acyl-carrier protein] <=> 3-Oxooctanoyl-[acp] + CO2 + Acyl-carrier protein (R04957, EC 2.3.1.179). Catalysed by 3-oxoacyl-[acyl-carrier-protein] synthase II: fabF.
(10) 3-Oxooctanoyl-[acp] => (3R)-3-Hydroxyoctanoyl-[acyl-carrier protein]. (3R)-3-Hydroxyoctanoyl-[acyl-carrier protein] + NADP+ <=> 3-Oxooctanoyl-[acp] + NADPH + H+ (R04536, EC 1.1.1.100). Catalysed by 3-oxoacyl-[acyl-carrier protein] reductase: fabG.
(11) (3R)-3-Hydroxyoctanoyl-[acyl-carrier protein] => trans-Oct-2-enoyl-[acp]. (3R)-3-Hydroxyoctanoyl-[acyl-carrier protein] <=> trans-Oct-2-enoyl-[acp] + H2O (R04537, EC 4.2.1.59). Catalysed by 3-hydroxyacyl-[acyl-carrier-protein] dehydratase: fabZ.
(12) trans-Oct-2-enoyl-[acp] => Octanoyl-[acp]. Octanoyl-[acp] + NAD+ <=> trans-Oct-2-enoyl-[acp] + NADH + H+ (R04958, EC 1.3.1.9). Catalysed by enoyl-[acyl-carrier protein] reductase I: fabI. Alternatively: Octanoyl-[acp] + NADP+ <=> trans-Oct-2-enoyl-[acp] + NADPH + H+ (R04959, EC 1.3.1.10). Catalysed by enoyl-[acyl-carrier protein] reductase I: fabI.
(13) Octanoyl-[acp] + Malonyl-[acyl-carrier protein] => 3-Oxodecanoyl-[acp]. Octanoyl-[acp] + Malonyl-[acyl-carrier protein] <=> 3-Oxodecanoyl-[acp] + CO2 + Acyl-carrier protein (R04960, EC 2.3.1.179). Catalysed by 3-oxoacyl-[acyl-carrier-protein] synthase II: fabF.
(14) 3-Oxodecanoyl-[acp] => (3R)-3-Hydroxydecanoyl-[acyl-carrier protein]. (3R)-3-Hydroxydecanoyl-[acyl-carrier protein] + NADP+ <=> 3-Oxodecanoyl-[acp] + NADPH (R04534, EC 1.1.1.100). Catalysed by 3-oxoacyl-[acyl-carrier protein] reductase: fabG.
(15) (3R)-3-Hydroxydecanoyl-[acyl-carrier protein] => trans-Dec-2-enoyl-[acp]. (3R)-3-Hydroxydecanoyl-[acyl-carrier protein] <=> trans-Dec-2-enoyl-[acp] + H2O (R04535, EC 4.2.1.59). Catalysed by 3-hydroxyacyl-[acyl-carrier-protein] dehydratase: fabZ.
(16) trans-Dec-2-enoyl-[acp] => Decanoyl-[acp]. Decanoyl-[acp] + NAD+ <=> trans-Dec-2-enoyl-[acp] + NADH + H+ (R04961, EC 1.3.1.9). Catalysed by enoyl-[acyl-carrier protein] reductase I: fabI. Alternatively: Decanoyl-[acp] + NADP+ <=> trans-Dec-2-enoyl-[acp] + NADPH + H+ (R04962, EC 1.3.1.10). Catalysed by enoyl-[acyl-carrier protein] reductase I: fabI.
(17) Decanoyl-[acp] + Malonyl-[acyl-carrier protein] => 3-Oxododecanoyl-[acp]. Decanoyl-[acp] + Malonyl-[acyl-carrier protein] <=> 3-Oxododecanoyl-[acp] + CO2 + Acyl-carrier protein (R04963, EC 2.3.1.179). Catalysed by 3-oxoacyl-[acyl-carrier-protein] synthase II: fabF.
(18) 3-Oxododecanoyl-[acp] => (3R)-3-Hydroxydodecanoyl-[acyl-carrier protein]. (3R)-3-Hydroxydodecanoyl-[acyl-carrier protein] + NADP+ <=> 3-Oxododecanoyl-[acp] + NADPH + H+ (R04964, EC 1.1.1.100). Catalysed by 3-oxoacyl-[acyl-carrier protein] reductase: fabG.
(19) (3R)-3-Hydroxydodecanoyl-[acyl-carrier protein] => trans-Dodec-2-enoyl-[acp]. (3R)-3-Hydroxydodecanoyl-[acyl-carrier protein] <=> trans-Dodec-2-enoyl-[acp] + H2O (R04965, EC 4.2.1.59). Catalysed by 3-hydroxyacyl-[acyl-carrier-protein] dehydratase: fabZ.
(20) trans-Dodec-2-enoyl-[acp] => Dodecanoyl-[acyl-carrier protein]. Dodecanoyl-[acyl-carrier protein] + NAD+ <=> trans-Dodec-2-enoyl-[acp] + NADH + H+ (R04724, EC 1.3.1.9). Catalysed by enoyl-[acyl-carrier protein] reductase I: fabI. Alternatively: Dodecanoyl-[acyl-carrier protein] + NADP+ <=> trans-Dodec-2-enoyl-[acp] + NADPH + H+ (R04725, EC 1.3.1.10). Catalysed by enoyl-[acyl-carrier protein] reductase I: fabI.
(21) Dodecanoyl-[acyl-carrier protein] + Malonyl-[acyl-carrier protein] => 3-Oxotetradecanoyl-[acp]. Dodecanoyl-[acyl-carrier protein] + Malonyl-[acyl-carrier protein] <=> 3-Oxotetradecanoyl-[acp] + CO2 + Acyl-carrier protein (R04726, EC 2.3.1.179). Catalysed by 3-oxoacyl-[acyl-carrier-protein] synthase II: fabF.
(22) 3-Oxotetradecanoyl-[acp] => (3R)-3-Hydroxytetradecanoyl-[acyl-carrier protein]. (3R)-3-Hydroxytetradecanoyl-[acyl-carrier protein] + NADP+ <=> 3-Oxotetradecanoyl-[acp] + NADPH + H+ (R04566, EC 1.1.1.100). Catalysed by 3-oxoacyl-[acyl-carrier protein] reductase: fabG.
(23) (3R)-3-Hydroxytetradecanoyl-[acyl-carrier protein] => trans-Tetradec-2-enoyl-[acp]. (3R)-3-Hydroxytetradecanoyl-[acyl-carrier protein] <=> trans-Tetradec-2-enoyl-[acp] + H2O (R04568, EC 4.2.1.59). Catalysed by 3-hydroxyacyl-[acyl-carrier-protein] dehydratase: fabZ.
(24) trans-Tetradec-2-enoyl-[acp] => Tetradecanoyl-[acp]. Tetradecanoyl-[acp] + NAD+ <=> trans-Tetradec-2-enoyl-[acp] + NADH + H+ (R04966, EC 1.3.1.9). Catalysed by enoyl-[acyl-carrier protein] reductase I: fabI. Alternatively: Tetradecanoyl-[acp] + NADP+ <=> trans-Tetradec-2-enoyl-[acp] + NADPH + H+ (R04967, EC 1.3.1.10). Catalysed by enoyl-[acyl-carrier protein] reductase I: fabI.
(25) Tetradecanoyl-[acp] + Malonyl-[acyl-carrier protein] => 3-Oxohexadecanoyl-[acp]. Tetradecanoyl-[acp] + Malonyl-[acyl-carrier protein] <=> 3-Oxohexadecanoyl-[acp] + CO2 + Acyl-carrier protein (R04968, EC 2.3.1.179). Catalysed by 3-oxoacyl-[acyl-carrier-protein] synthase II: fabF.
(26) 3-Oxohexadecanoyl-[acp] => (3R)-3-Hydroxypalmitoyl-[acyl-carrier protein]. (3R)-3-Hydroxypalmitoyl-[acyl-carrier protein] + NADP+ <=> 3-Oxohexadecanoyl-[acp] + NADPH + H+ (R04543, EC 1.1.1.100). Catalysed by 3-oxoacyl-[acyl-carrier protein] reductase: fabG.
(27) (3R)-3-Hydroxypalmitoyl-[acyl-carrier protein] => trans-Hexadec-2-enoyl-[acp]. (3R)-3-Hydroxypalmitoyl-[acyl-carrier protein] <=> trans-Hexadec-2-enoyl-[acp] + H2O (R04544, EC 4.2.1.59). Catalysed by 3-hydroxyacyl-[acyl-carrier-protein] dehydratase: fabZ.
(28) trans-Hexadec-2-enoyl-[acp] => Hexadecanoyl-[acp]. Hexadecanoyl-[acp] + NAD+ <=> trans-Hexadec-2-enoyl-[acp] + NADH + H+ (R04969, EC 1.3.1.9). Catalysed by enoyl-[acyl-carrier protein] reductase I: fabI. Alternatively: Hexadecanoyl-[acp] + NADP+ <=> trans-Hexadec-2-enoyl-[acp] + NADPH + H+ (R04970, EC 1.3.1.10). Catalysed by enoyl-[acyl-carrier protein] reductase I: fabI.

Further reactions
- Malonyl-CoA => Malonyl-[acyl-carrier protein]. Malonyl-CoA + Acyl-carrier protein <=> CoA + Malonyl-[acyl-carrier protein] (R01626, EC 2.3.1.39). Catalysed by [acyl-carrier-protein] S-malonyltransferase: fabD (OTT_0593).
- Hexadecanoyl-[acp] => 3-Oxostearoyl-[acp]. Hexadecanoyl-[acp] + Malonyl-[acyl-carrier protein] <=> 3-Oxostearoyl-[acp] + Acyl-carrier protein + CO2 (R07762, EC 2.3.1.179). Catalysed by 3-oxoacyl-[acyl-carrier-protein] synthase II: fabF.
- 3-Oxostearoyl-[acp] => (3R)-3-Hydroxyoctadecanoyl-[acyl-carrier protein]. 3-Oxostearoyl-[acp] + NADPH + H+ <=> (3R)-3-Hydroxyoctadecanoyl-[acyl-carrier protein] + NADP+ (R07763, EC 1.1.1.100). Catalysed by 3-oxoacyl-[acyl-carrier protein] reductase: fabG.
- (3R)-3-Hydroxyoctadecanoyl-[acyl-carrier protein] => (2E)-Octadecenoyl-[acp]. (3R)-3-Hydroxyoctadecanoyl-[acyl-carrier protein] <=> (2E)-Octadecenoyl-[acp] + H2O (R07764, EC 2.3.1.-, 4.2.1.-). Catalysed by 3-hydroxyacyl-[acyl-carrier-protein] dehydratase: fabZ.
- (2E)-Octadecenoyl-[acp] => Octadecanoyl-[acyl-carrier protein]. (2E)-Octadecenoyl-[acp] + NADH + H+ <=> Octadecanoyl-[acyl-carrier protein] + NAD+ (R07765, EC 1.3.1.9). Catalysed by enoyl-[acyl-carrier protein] reductase I: fabI.

Modules complete in this genome
- Fatty acid biosynthesis, elongation (M00083)
